Glycine, serine, alanine, and threonine metabolism in Streptococcus agalactiae 2603V R
Subsystem of AGORA2 Streptococcus agalactiae 2603V R, a genome-scale metabolic model of Streptococcus agalactiae 2603V R, version 2.01. It holds 17 reactions and 19 genes.

1. O3-Acetyl-L-serine acetate-lyase (adding 3,4-dihydroxypyridin-1-yl) (ALSAR)
   3,4-Dihydroxypyridine + O-Acetyl-L-serine ⇌ 3-(3,4-Dihydroxypyridin-1-yl)-L-alanine + Acetate + 2 H+  (cytosol)
   Genes: SAG1161

2. aspartate kinase, irreversible (ASPKi)
   L-aspartate + ATP → 4-Phospho-L-aspartate + ADP  (cytosol)
   Genes: 208435.3.335.peg

3. aspartate-semialdehyde dehydrogenase (ASAD), EC 1.2.1.11
   L-Aspartate 4-semialdehyde + NADP+ + phosphate ⇌ 4-Phospho-L-aspartate + H+ + NADPH  (cytosol)
   Genes: 208435.3.1062_2.peg

4. choline dehydrogenase (CHOLD), EC 1.1.1.-, 1.1.1.1
   Choline + NAD+ → betaine aldehyde + H+ + NADH  (cytosol)
   Genes: NP_687090.1 or SAG0053 or SAG0054 or SAG0428

5. glycine cleavage complex (GCCb), EC 2.1.2.10
   S-Aminomethyldihydrolipoylprotein + 5,6,7,8-Tetrahydrofolate → Dihydrolipolprotein + 5,10-Methylenetetrahydrofolate + Ammonium  (cytosol)
   Genes: (unknown gene and NP_688068.1) or (SAG0028 or NP_687064.1)

6. glycine-cleavage complex (GCCc), EC 1.8.1.4
   Dihydrolipolprotein + NAD+ → H+ + Lipoylprotein + NADH  (cytosol)
   Genes: (NP_688068.1 and unknown genes and NP_688068.1 and unknown gene)

7. Glycine Hydroxymethyltransferase, Reversible (GHMT2r), EC 2.1.2.1
   L-serine + 5,6,7,8-Tetrahydrofolate ⇌ Glycine + H2O + 5,10-Methylenetetrahydrofolate  (cytosol)
   Genes: 208435.3.1083.peg

8. Threonine Aldolase (THRAr), EC 4.1.2.5
   L-threonine ⇌ Acetaldehyde + Glycine  (cytosol)
   Genes: 208435.3.1762.peg

9. glycerate dehydrogenase (GLYD), EC 1.1.1.29
   H+ + 3-hydroxypyruvate + NADH ⇌ D-glycerate + NAD+  (cytosol)
   Genes: SAG1806 or SAG1806 or SAG1806

10. Glycerate dehydrogenase (NADP) (GLYDy), EC 1.1.1.79, 1.1.1.81
   H+ + 3-hydroxypyruvate + NADPH ⇌ D-glycerate + NADP+  (cytosol)
   Genes: SAG1806 or SAG1806

11. homoserine dehydrogenase (NADH) (HSDx), EC 1.1.1.3
   L-homoserine + NAD+ ⇌ L-Aspartate 4-semialdehyde + H+ + NADH  (cytosol)
   Genes: 208435.3.1128.peg

12. homoserine dehydrogenase (NADPH) (HSDy), EC 1.1.1.3
   L-homoserine + NADP+ ⇌ L-Aspartate 4-semialdehyde + H+ + NADPH  (cytosol)
   Genes: 208435.3.1128.peg

13. homoserine kinase (HSK), EC 2.7.1.39
   ATP + L-homoserine → ADP + H+ + O-phosphonato-L-homoserine(2-)  (cytosol)
   Genes: 208435.3.1127_6.peg

14. Threonine Synthase (THRS), EC 4.2.3.1
   H2O + O-phosphonato-L-homoserine(2-) → phosphate + L-threonine  (cytosol)
   Genes: 208435.3.54.peg

15. L-Threonine Deaminase (THRD_L), EC 4.3.1.19
   L-threonine → 2-Oxobutanoate + Ammonium  (cytosol)

16. Phosphoserine Transaminase (PSERT), EC 2.6.1.52
   3-phosphonatooxypyruvate(3-) + L-glutamate → 2-Oxoglutarate + O-Phospho-L-serine  (cytosol)
   Genes: 208435.3.1576_2.peg or 208435.3.1577_2.peg

17. Phosphoserine Phosphatase (L-Serine) (PSP_L), EC 3.1.3.3
   H2O + O-Phospho-L-serine → phosphate + L-serine  (cytosol)
   Genes: 208435.3.625_4.peg